Pathway: Lysine degradation - Halomonas sp. FeN2
KEGG pathway hafn00310
Organism: Halomonas sp. FeN2 (Prokaryotes > Bacteria > other Gammaproteobacteria > Halomonas)
Derived from the reference map by orthology, which does not show that the pathway is active here.
Only part of this genome's gene assignments is listed here.
Class: Metabolism > Amino acid metabolism

Reactions
5-Aminopentanoate <=> 5-Oxopentanoate. 5-Aminopentanoate + 2-Oxoglutarate <=> 5-Oxopentanoate + L-Glutamate (R02274, EC 2.6.1.48). Catalysed by 4-aminobutyrate aminotransferase / (S)-3-amino-2-methylpropionate transaminase / 5-aminovalerate transaminase: gabT (KF947_08210), gabT (KF947_15180).
5-Oxopentanoate <=> Glutarate. 5-Oxopentanoate + NAD+ + H2O <=> Glutarate + NADH + H+ (R02401, EC 1.2.1.20). Catalysed by succinate-semialdehyde dehydrogenase / glutarate-semialdehyde dehydrogenase: KF947_04905, KF947_08215, gabD (KF947_09175), KF947_21425.
Glutaryl-CoA => Crotonoyl-CoA. Glutaryl-CoA + Electron-transferring flavoprotein <=> Crotonoyl-CoA + Reduced electron-transferring flavoprotein + CO2 (R02488, EC 1.3.8.6). Catalysed by glutaryl-CoA dehydrogenase: KF947_15200.
Crotonoyl-CoA => (S)-3-Hydroxybutanoyl-CoA. (S)-3-Hydroxybutanoyl-CoA <=> Crotonoyl-CoA + H2O (R03026, EC 4.2.1.17). Catalysed by 3-hydroxyacyl-CoA dehydrogenase / enoyl-CoA hydratase / 3-hydroxybutyryl-CoA epimerase / enoyl-CoA isomerase: fadB (KF947_02850).
(S)-3-Hydroxybutanoyl-CoA <=> Acetoacetyl-CoA. (S)-3-Hydroxybutanoyl-CoA + NAD+ <=> Acetoacetyl-CoA + NADH + H+ (R01975, EC 1.1.1.35). Catalysed by 3-hydroxyacyl-CoA dehydrogenase / enoyl-CoA hydratase / 3-hydroxybutyryl-CoA epimerase / enoyl-CoA isomerase: fadB.
Acetoacetyl-CoA => Acetyl-CoA. 2 Acetyl-CoA <=> CoA + Acetoacetyl-CoA (R00238, EC 2.3.1.9). Catalysed by acetyl-CoA C-acetyltransferase: bktB (KF947_02890), KF947_02995, KF947_10730, KF947_13355.
L-Lysine <=> D-Lysine (R00460, EC 5.1.1.10). Catalysed by amino-acid racemase: KF947_17485.
Delta1-Piperideine-2-carboxylate => L-Pipecolate. L-Pipecolate + NADP+ <=> Delta1-Piperideine-2-carboxylate + NADPH + H+ (R02203, EC 1.5.1.21). Catalysed by delta1-piperideine-2-carboxylate reductase: KF947_16640.
2-Oxoadipate => (R)-2-Hydroxyglutarate. 2-Oxoadipate + Oxygen <=> (R)-2-Hydroxyglutarate + CO2 (R13011, EC 1.13.11.93). Catalysed by 2-oxoadipate dioxygenase/decarboxylase: KF947_11005.
[Dihydrolipoyllysine-residue succinyltransferase] S-glutaryldihydrolipoyllysine => Glutaryl-CoA. Glutaryl-CoA + Enzyme N6-(dihydrolipoyl)lysine <=> CoA + [Dihydrolipoyllysine-residue succinyltransferase] S-glutaryldihydrolipoyllysine (R02571, EC 2.3.1.61). Catalysed by 2-oxoglutarate dehydrogenase E2 component (dihydrolipoamide succinyltransferase): odhB (KF947_18015).
Enzyme N6-(dihydrolipoyl)lysine => Enzyme N6-(lipoyl)lysine. Enzyme N6-(dihydrolipoyl)lysine + NAD+ <=> Enzyme N6-(lipoyl)lysine + NADH + H+ (R07618, EC 1.8.1.4). Catalysed by dihydrolipoyl dehydrogenase: lpdA (KF947_18020).
4-Trimethylammoniobutanal => 4-Trimethylammoniobutanoate. 4-Trimethylammoniobutanal + NAD+ + H2O <=> 4-Trimethylammoniobutanoate + NADH + H+ (R03283, EC 1.2.1.3). Catalysed by aldehyde dehydrogenase (NAD+): KF947_08405, KF947_11150.
4-Trimethylammoniobutanoate => Carnitine. 4-Trimethylammoniobutanoate + 2-Oxoglutarate + Oxygen <=> Carnitine + Succinate + CO2 (R02397, EC 1.14.11.1). Catalysed by gamma-butyrobetaine dioxygenase: KF947_03890.
